1359155.3 (emmamglass/PATHGENN): Benzoate degradation
Organism: Anaplasma phagocytophilum str. ApWI1
4 reactions and 4 genes.
The model file names no subsystems; reactions are grouped by the subsystem or pathway that their identifiers have in BiGG, VMH, KEGG or MetaCyc, so a group may be only a fragment of its pathway.
Gene identifiers with a prefix, such as psyy:DLE54_00385, appear to be sequence matches in KEGG and can belong to other species.

1. 2-Hydroxymuconate-Semialdehyde Formylhydrolase, EC 3.7.1.9
   2-Hydroxymuconic semialdehyde + H2O -> Formate + H+ + Oxopent-4-enoate  (cytosol)
   Genes: psyy:DLE54_00385 or nae:BHE16_09080

2. 3-hydroxypimeloyl-CoA:NAD+ oxidoreductase, EC 1.1.1.259
   3-Hydroxypimelyl-CoA + NAD <-> 3-Ketopimelyl-CoA + NADH + H+  (cytosol)
   Genes: amw:U370_02815

3. 4-Hydroxybenzoate,Nadh:Oxygen Oxidoreductase (3-Hydroxylating), EC 1.14.13.33
   NADH + O2 + H+ + 4-Hydroxybenzoate -> H2O + NAD + Protocatechuate  (cytosol)

4. Protocatechuate:oxygen 3,4-oxidoreductase (decyclizing), EC 1.13.11.3
   Protocatechuate + O2 -> 3-Carboxy-cis,cis-muconate + 2 H+  (cytosol)
   Genes: apy:YYU_01125

Genes: psyy:DLE54_00385, nae:BHE16_09080, amw:U370_02815, apy:YYU_01125